One subsystem of GCF_000154205.1_ASM15420v1_genomic (zimmmermann-kogadeeva-group/GEMsembler), a genome-scale metabolic model of an organism or community that the file does not name: 5 reactions and 2 genes.

- H2O + 3-D-Glucuronosyl-N2,6-disulfo-beta-D-glucosamine -> Glucuronate + N2,6-Disulfo-D-glucosamine in the cytosol. 3-D-Glucuronosyl-N2,6-disulfo-beta-D-glucosamine glucuronohydrolase (EC 3.2.1.56), encoded by NZ_DS362239.1_88533_87337.
- H2O + N2,6-Disulfo-D-glucosamine -> H+ + Sulfate + N-Sulfo-D-glucosamine in the cytosol. N,6-O-Disulfo-D-glucosamine 6-sulfohydrolase (EC 3.1.6.11), no gene assigned.
- H2O + N-Sulfo-D-glucosamine -> Sulfate + GLUM in the cytosol. N-Sulfo-D-glucosamine sulfohydrolase (EC 3.10.1.1), encoded by NZ_DS362248.1_207091_205649.
- H2O + N-Sulfo-D-glucosamine -> Sulfate + beta-D-Glucosamine in the cytosol. N-Sulfo-D-glucosamine sulfohydrolase (EC 3.10.1.1), encoded by NZ_DS362248.1_207091_205649.
- H2O + 3-D-Glucuronosyl-N2,6-disulfo-beta-D-glucosamine -> N2,6-Disulfo-D-glucosamine + beta-D-Glucuronic acid in the cytosol. 3-D-Glucuronosyl-N2,6-disulfo-beta-D-glucosamine glucuronohydrolase (EC 3.2.1.56), encoded by NZ_DS362239.1_88533_87337.

Genes: NZ_DS362248.1_207091_205649, NZ_DS362239.1_88533_87337

Subsystem: heparin degradation